# Thiamine metabolism - Agrobacterium sp. 13-2099-1-2
KEGG pathway agrz00730
Organism: Agrobacterium sp. 13-2099-1-2 (Prokaryotes > Bacteria > Alphaproteobacteria > Agrobacterium)
Projected from a reference pathway through KEGG orthologs, so not all of it need apply to this organism.
Class: Metabolism > Metabolism of cofactors and vitamins

## Thiamine salvage pathway, HMP/HET => TMP (module M00899, complete in this genome)
1) 5-(2-Hydroxyethyl)-4-methylthiazole => 4-Methyl-5-(2-phosphooxyethyl)thiazole. ATP + 5-(2-Hydroxyethyl)-4-methylthiazole <=> ADP + 4-Methyl-5-(2-phosphooxyethyl)thiazole (R04448, EC 2.7.1.50). Catalysed by hydroxyethylthiazole kinase: A6U84_15420.
2) New starting compound: 4-Amino-5-hydroxymethyl-2-methylpyrimidine => 4-Amino-2-methyl-5-(phosphooxymethyl)pyrimidine. ATP + 4-Amino-5-hydroxymethyl-2-methylpyrimidine <=> ADP + 4-Amino-2-methyl-5-(phosphooxymethyl)pyrimidine (R03471, EC 2.7.1.49). Catalysed by hydroxymethylpyrimidine/phosphomethylpyrimidine kinase: thiD (A6U84_15430).
3) 4-Amino-2-methyl-5-(phosphooxymethyl)pyrimidine => 4-Amino-5-hydroxymethyl-2-methylpyrimidine diphosphate. ATP + 4-Amino-2-methyl-5-(phosphooxymethyl)pyrimidine <=> ADP + 4-Amino-5-hydroxymethyl-2-methylpyrimidine diphosphate (R04509, EC 2.7.4.7). Catalysed by hydroxymethylpyrimidine/phosphomethylpyrimidine kinase: thiD.
4) 4-Amino-5-hydroxymethyl-2-methylpyrimidine diphosphate + 4-Methyl-5-(2-phosphooxyethyl)thiazole => Thiamin monophosphate. 4-Amino-5-hydroxymethyl-2-methylpyrimidine diphosphate + 4-Methyl-5-(2-phosphooxyethyl)thiazole <=> Diphosphate + Thiamin monophosphate (R03223, EC 2.5.1.3). Catalysed by thiamine-phosphate pyrophosphorylase: thiE (A6U84_15425), A6U84_17430.

## Thiamine biosynthesis, prokaryotes, AIR (+ DXP/glycine) => TMP/TPP (module M00895, partly present)
1) Sulfur-carrier protein => Adenylyl-[sulfur-carrier protein]. Reaction R07459. No gene is listed for this step.
2) Adenylyl-[sulfur-carrier protein] => Thiocarboxy-[sulfur-carrier protein]. Reaction R07461. No gene is listed for this step.
3) New starting compound: Glycine => Iminoglycine. Glycine + Oxygen <=> Iminoglycine + Hydrogen peroxide (R07463, EC 1.4.3.19). Catalysed by glycine oxidase: A6U84_09405, thiO (A6U84_10685).
4) 1-Deoxy-D-xylulose 5-phosphate + Iminoglycine + Thiocarboxy-[sulfur-carrier protein] => 2-[(2R,5Z)-2-Carboxy-4-methylthiazol-5(2H)-ylidene]ethyl phosphate. 1-Deoxy-D-xylulose 5-phosphate + Iminoglycine + Thiocarboxy-[sulfur-carrier protein] <=> 2-[(2R,5Z)-2-Carboxy-4-methylthiazol-5(2H)-ylidene]ethyl phosphate + Sulfur-carrier protein + 2 H2O (R10247, EC 2.8.1.10). Catalysed by thiazole synthase: A6U84_10675.
5) 2-[(2R,5Z)-2-Carboxy-4-methylthiazol-5(2H)-ylidene]ethyl phosphate => 2-(2-Carboxy-4-methylthiazol-5-yl)ethyl phosphate. Reaction R09977. No gene is listed for this step.
6) New starting compound: Aminoimidazole ribotide => 4-Amino-2-methyl-5-(phosphooxymethyl)pyrimidine. Aminoimidazole ribotide + S-Adenosyl-L-methionine <=> 4-Amino-2-methyl-5-(phosphooxymethyl)pyrimidine + 5'-Deoxyadenosine + L-Methionine + Formate + CO (R03472, EC 4.1.99.17). Catalysed by phosphomethylpyrimidine synthase: thiC (A6U84_10690).
7) 4-Amino-2-methyl-5-(phosphooxymethyl)pyrimidine => 4-Amino-5-hydroxymethyl-2-methylpyrimidine diphosphate. Reaction R04509 (thiD), as in step 3 of module M00899.
8) 4-Amino-5-hydroxymethyl-2-methylpyrimidine diphosphate + 2-(2-Carboxy-4-methylthiazol-5-yl)ethyl phosphate => Thiamin monophosphate. 4-Amino-5-hydroxymethyl-2-methylpyrimidine diphosphate + 2-(2-Carboxy-4-methylthiazol-5-yl)ethyl phosphate <=> Thiamin monophosphate + Diphosphate + CO2 (R10712, EC 2.5.1.3). Catalysed by thiamine-phosphate pyrophosphorylase: thiE, A6U84_17430.
9) Thiamin monophosphate => Thiamin diphosphate. Reaction R00617. No gene is listed for this step.

## Further reactions
  Thiamine => Thiamin diphosphate. ATP + Thiamine <=> AMP + Thiamin diphosphate (R00619, EC 2.7.6.2). Catalysed by thiamine pyrophosphokinase: A6U84_11420.
  Thiamin diphosphate => Thiamin triphosphate. Thiamin diphosphate + ADP <=> Thiamin triphosphate + AMP (R11319, EC 2.7.4.3). Catalysed by adenylate kinase: A6U84_07535.
  D-Glyceraldehyde 3-phosphate + Pyruvate => 1-Deoxy-D-xylulose 5-phosphate. Pyruvate + D-Glyceraldehyde 3-phosphate <=> 1-Deoxy-D-xylulose 5-phosphate + CO2 (R05636, EC 2.2.1.7). Catalysed by 1-deoxy-D-xylulose-5-phosphate synthase: dxs (A6U84_01840).
  [Enzyme]-cysteine + L-Cysteine => [Enzyme]-S-sulfanylcysteine. [Enzyme]-cysteine + L-Cysteine <=> [Enzyme]-S-sulfanylcysteine + L-Alanine (R07460, EC 2.8.1.7). Catalysed by cysteine desulfurase: A6U84_07110.

## Modules complete in this genome
  Thiamine salvage pathway, HMP/HET => TMP (M00899)
